Path2Models BMID000000140361: Carbon fixation pathways in prokaryotes
Organism: Leptospira interrogans serogroup Icterohaemorrhagiae serovar copenhageni (strain Fiocruz L1-130)
27 reactions and 52 genes.
The model assigns no subsystems; reactions are grouped by the KEGG pathway of their KEGG reaction, so a group may be only a fragment of its pathway. Arrows are two-way because the pipeline did not curate directions.

1. Succinate:CoA ligase (ADP-forming), EC 6.2.1.4, 6.2.1.5
   ADP + phosphate + succinyl-CoA(5-) <-> CoA + succinate(2-) + ATP  (intracellular)
   Genes: sucC or sucD

2. Succinate:(acceptor) oxidoreductase, EC 1.3.5.1, 1.3.99.1
   H(+) + succinate(2-) + FAD <-> H(+) + FADH2 + fumarate(2-)  (intracellular)
   Genes: LIC_RS10215 or LIC_RS10220 or LIC_RS10225

3. (S)-malate hydro-lyase (fumarate-forming), EC 4.2.1.2
   H2O + fumarate(2-) <-> (S)-malate  (intracellular)
   Genes: fumC or MetaCyc_GHQI_161_MONOMER

4. (S)-malate:NAD+ oxidoreductase, EC 1.1.1.299, 1.1.1.37, 1.1.1.38
   H(+) + NADH(2-) + oxaloacetate <-> NAD(+) + (S)-malate  (intracellular)
   Genes: LIC_RS09090 or MetaCyc_GHQI_1777_MONOMER

5. succinyl-CoA:malate CoA-transferase, EC 2.8.3.-
   succinyl-CoA(5-) + (S)-malate <-> (S)-malyl-CoA + succinate(2-)  (intracellular)
   Genes: sucC or sucD

6. (3S)-3-carboxy-3-hydroxypropanoyl-CoA glyoxylate-lyase (acetyl-CoA-forming), EC 4.1.3.24
   acetyl-CoA(4-) + glyoxylate <-> (S)-malyl-CoA  (intracellular)

7. 5-methyltetrahydrofolate:NAD+ oxidoreductase, EC 1.5.1.20
   H(+) + NADH(2-) + (6R)-5,10-methylenetetrahydrofolate <-> 5-methyltetrahydrofolate(2-) + NAD(+)  (intracellular)
   Genes: metF or MetaCyc_GHQI_3488_MONOMER

8. isocitrate hydro-lyase (cis-aconitate-forming), EC 4.2.1.3
   H2O + cis-aconitate(3-) <-> isocitrate(3-)  (intracellular)
   Genes: LIC_RS19280

9. Isocitrate:NADP+ oxidoreductase (decarboxylating), EC 1.1.1.42
   CO(2) + 2-oxoglutarate + NADPH <-> NADP(+) + isocitrate(3-)  (intracellular)
   Genes: LIC_RS16685 or LIC_RS17125

10. 5,10-methylenetetrahydrofolate:NADP+ oxidoreductase, EC 1.5.1.5
   (6R)-5,10-methylenetetrahydrofolate + NADP(+) <-> (6R)-5,10-methenyltetrahydrofolate + NADPH  (intracellular)
   Genes: folD or MetaCyc_GHQI_2020_MONOMER

11. 5,10-Methenyltetrahydrofolate 5-hydrolase (decyclizing), EC 3.5.4.9, 6.3.4.3
   H2O + (6R)-5,10-methenyltetrahydrofolate <-> H(+) + 10-formyltetrahydrofolate(2-)  (intracellular)
   Genes: folD or MetaCyc_GHQI_2020_MONOMER

12. Formate:tetrahydrofolate ligase (ADP-forming), EC 3.5.4.9, 6.3.4.3
   ATP + formate + (6S)-5,6,7,8-tetrahydrofolate <-> 10-formyltetrahydrofolate(2-) + ADP + phosphate  (intracellular)
   Genes: purH or purN or purT

13. citrate hydro-lyase (cis-aconitate-forming), EC 4.2.1.3, 4.2.1.4
   H2O + cis-aconitate(3-) <-> citrate  (intracellular)
   Genes: LIC_RS19280 or MetaCyc_GHQI_3733_MONOMER

14. acetyl-CoA:oxaloacetate C-acetyltransferase [(pro-S)-carboxymethyl-forming, ADP-phosphorylating], EC 2.3.3.8, 4.1.3.6
   CoA + citrate + ATP <-> acetyl-CoA(4-) + oxaloacetate + ADP + phosphate  (intracellular)
   Genes: LIC_RS14520 or LIC_RS15025 or LIC_RS06140

15. Acetate:CoA ligase (AMP-forming), EC 6.2.1.1
   diphosphate(3-) + AMP + acetyl-CoA(4-) <-> CoA + acetate + ATP  (intracellular)
   Genes: acs or MetaCyc_GHQI_3395_MONOMER or MetaCyc_GHQI_2509_MONOMER

16. ATP:acetate phosphotransferase, EC 2.7.2.1, 2.7.2.15
   acetyl phosphate(2-) + ADP <-> acetate + ATP  (intracellular)
   Genes: MetaCyc_GHQI_3404_MONOMER

17. Acetyl-CoA:acetyl-CoA C-acetyltransferase, EC 2.3.1.16, 2.3.1.9
   CoA + acetoacetyl-CoA(4-) <-> 2 acetyl-CoA(4-)  (intracellular)
   Genes: LIC_RS02070 or LIC_RS05035 or LIC_RS16980

18. pyruvate:ferredoxin 2-oxidoreductase (CoA-acetylating), EC 1.2.7.-, 1.2.7.1
   H(+) + CO(2) + reduced ferredoxin + acetyl-CoA(4-) <-> CoA + oxidized ferredoxin + pyruvate  (intracellular)
   Genes: lpdA or LIC_RS09195 or pdhA or LIC_RS09675 or lpdA

19. 2-oxoglutarate:ferredoxin oxidoreductase (decarboxylating), EC 1.2.7.3
   2 H(+) + CO(2) + 2 reduced ferredoxin + succinyl-CoA(5-) <-> CoA + 2 oxidized ferredoxin + 2-oxoglutarate  (intracellular)
   Genes: lpdA or LIC_RS09195 or LIC_RS12655 or lpdA or odhB

20. ATP:pyruvate,water phosphotransferase, EC 2.7.9.2
   H2O + pyruvate + ATP <-> 2 H(+) + AMP + phosphoenolpyruvate + phosphate  (intracellular)
   Genes: pyk or pyk

21. phosphate:oxaloacetate carboxy-lyase (adding phosphate;phosphoenolpyruvate-forming), EC 4.1.1.31
   H(+) + oxaloacetate + phosphate <-> CO(2) + H2O + phosphoenolpyruvate  (intracellular)
   Genes: pckA

22. Pyruvate:carbon-dioxide ligase (ADP-forming), EC 6.4.1.1
   pyruvate + ATP + bicarbonate <-> H(+) + oxaloacetate + ADP + phosphate  (intracellular)
   Genes: MetaCyc_GHQI_1276_MONOMER

23. acetyl-CoA:phosphate acetyltransferase, EC 2.3.1.8
   CoA + acetyl phosphate(2-) <-> acetyl-CoA(4-) + phosphate  (intracellular)

24. (S)-3-Hydroxybutanoyl-CoA hydro-lyase, EC 4.2.1.-, 4.2.1.116, 4.2.1.17, 4.2.1.55
   H2O + crotonoyl-CoA(4-) <-> (S)-3-hydroxybutanoyl-CoA(4-)  (intracellular)
   Genes: LIC_RS13460 or LIC_RS12770 or MetaCyc_GHQI_66_MONOMER or MetaCyc_GHQI_566_MONOMER or MetaCyc_GHQI_799_MONOMER or MetaCyc_GHQI_1667_MONOMER or MetaCyc_GHQI_2488_MONOMER or MetaCyc_GHQI_2622_MONOMER or MetaCyc_GHQI_2717_MONOMER

25. (R)-Methylmalonyl-CoA CoA-carbonylmutase, EC 5.4.99.2
   succinyl-CoA(5-) <-> (R)-methylmalonyl-CoA(5-)  (intracellular)
   Genes: LIC_RS05700 or LIC_RS19055 or scpA

26. 3-Hydroxypropionyl-CoA hydro-lyase, EC 4.2.1.116, 4.2.1.17
   H2O + acryloyl-CoA(4-) <-> 3-hydroxypropanoyl-CoA(4-)  (intracellular)
   Genes: LIC_RS13460

27. R05076
   H2O + mesaconyl-C1-CoA <-> (2R,3S)-β-methylmalyl-CoA  (intracellular)
   Genes: LIC_RS06975

Genes: acs, MetaCyc_GHQI_3395_MONOMER, MetaCyc_GHQI_2509_MONOMER, sucC, sucD, fumC, MetaCyc_GHQI_161_MONOMER, LIC_RS19280, MetaCyc_GHQI_3733_MONOMER, LIC_RS09090, MetaCyc_GHQI_1777_MONOMER, LIC_RS13460, LIC_RS12770, MetaCyc_GHQI_66_MONOMER, MetaCyc_GHQI_566_MONOMER, MetaCyc_GHQI_799_MONOMER, MetaCyc_GHQI_1667_MONOMER, MetaCyc_GHQI_2488_MONOMER, MetaCyc_GHQI_2622_MONOMER, MetaCyc_GHQI_2717_MONOMER, LIC_RS02070, LIC_RS05035, LIC_RS16980, LIC_RS05700, LIC_RS19055, scpA, LIC_RS16685, LIC_RS17125, LIC_RS06975, LIC_RS10215, LIC_RS10220, LIC_RS10225, metF, MetaCyc_GHQI_3488_MONOMER, folD, MetaCyc_GHQI_2020_MONOMER, purH, purN, purT, lpdA, LIC_RS09195, pdhA, LIC_RS09675, LIC_RS14520, LIC_RS15025, LIC_RS06140, pckA, pyk, LIC_RS12655, odhB, MetaCyc_GHQI_3404_MONOMER, MetaCyc_GHQI_1276_MONOMER